A KEGG organism pathway
Organism: Listeria innocua (serotype 6a) (Prokaryotes > Bacteria > Bacilli > Listeria) (part 1 of 2)
The steps and any description are KEGG's general ones. This genome's genes are matched to them by orthology.

[Reaction sequence 1]
1. Pyruvate <=> (S)-2-Acetolactate. (S)-2-Acetolactate + CO2 <=> 2 Pyruvate (R00226, EC 2.2.1.6). Catalysed by acetolactate synthase I/II/III large subunit: alsS, ilvB; acetolactate synthase I/III small subunit: ilvN.
2. (S)-2-Acetolactate <=> 3-Hydroxy-3-methyl-2-oxobutanoic acid (R05071, EC 1.1.1.86). Catalysed by ketol-acid reductoisomerase: ilvC.
3. 3-Hydroxy-3-methyl-2-oxobutanoic acid <=> (R)-2,3-Dihydroxy-3-methylbutanoate. (R)-2,3-Dihydroxy-3-methylbutanoate + NADP+ <=> 3-Hydroxy-3-methyl-2-oxobutanoic acid + NADPH + H+ (R04440, EC 1.1.1.86). Catalysed by ketol-acid reductoisomerase: ilvC.
  Alternative to steps 2-3: (S)-2-Acetolactate => (R)-2,3-Dihydroxy-3-methylbutanoate. (R)-2,3-Dihydroxy-3-methylbutanoate + NADP+ <=> (S)-2-Acetolactate + NADPH + H+ (R04439, EC 1.1.1.86). Catalysed by ketol-acid reductoisomerase: ilvC.
4. (R)-2,3-Dihydroxy-3-methylbutanoate <=> 3-Methyl-2-oxobutanoic acid. (R)-2,3-Dihydroxy-3-methylbutanoate <=> 3-Methyl-2-oxobutanoic acid + H2O (R04441, EC 4.2.1.9). Catalysed by dihydroxy-acid dehydratase: ilvD.
5. 3-Methyl-2-oxobutanoic acid <=> L-Valine. L-Valine + 2-Oxoglutarate <=> 3-Methyl-2-oxobutanoic acid + L-Glutamate (R01214, EC 2.6.1.42). Catalysed by branched-chain amino acid aminotransferase: lin0977.
6. New starting compound: 2-Oxobutanoate <=> (S)-2-Aceto-2-hydroxybutanoate. Pyruvate + 2-Oxobutanoate <=> (S)-2-Aceto-2-hydroxybutanoate + CO2 (R08648, EC 2.2.1.6). Catalysed by acetolactate synthase I/II/III large subunit: alsS, ilvB; acetolactate synthase I/III small subunit: ilvN.
7. (S)-2-Aceto-2-hydroxybutanoate <=> (R)-3-Hydroxy-3-methyl-2-oxopentanoate (R05069, EC 1.1.1.86). Catalysed by ketol-acid reductoisomerase: ilvC.
8. (R)-3-Hydroxy-3-methyl-2-oxopentanoate <=> (R)-2,3-Dihydroxy-3-methylpentanoate. (R)-2,3-Dihydroxy-3-methylpentanoate + NADP+ <=> (R)-3-Hydroxy-3-methyl-2-oxopentanoate + NADPH + H+ (R05068, EC 1.1.1.86). Catalysed by ketol-acid reductoisomerase: ilvC.
9. (R)-2,3-Dihydroxy-3-methylpentanoate <=> (S)-3-Methyl-2-oxopentanoic acid. (R)-2,3-Dihydroxy-3-methylpentanoate <=> (S)-3-Methyl-2-oxopentanoic acid + H2O (R05070, EC 4.2.1.9). Catalysed by dihydroxy-acid dehydratase: ilvD.
10. (S)-3-Methyl-2-oxopentanoic acid <=> L-Isoleucine. L-Isoleucine + 2-Oxoglutarate <=> (S)-3-Methyl-2-oxopentanoic acid + L-Glutamate (R02199, EC 2.6.1.42). Catalysed by branched-chain amino acid aminotransferase: lin0977.

[Reaction sequence 2]
1. 5-Phospho-alpha-D-ribose 1-diphosphate <=> 1-(5-Phospho-D-ribosyl)-ATP. 1-(5-Phospho-D-ribosyl)-ATP + Diphosphate <=> ATP + 5-Phospho-alpha-D-ribose 1-diphosphate (R01071, EC 2.4.2.17). Catalysed by ATP phosphoribosyltransferase: hisG; ATP phosphoribosyltransferase regulatory subunit: hisZ.
2. 1-(5-Phospho-D-ribosyl)-ATP <=> Phosphoribosyl-AMP. 1-(5-Phospho-D-ribosyl)-ATP + H2O <=> Phosphoribosyl-AMP + Diphosphate (R04035, EC 3.6.1.31). Catalysed by phosphoribosyl-ATP pyrophosphohydrolase: lin0570.
3. Phosphoribosyl-AMP <=> 5-(5-Phospho-D-ribosylaminoformimino)-1-(5-phosphoribosyl)-imidazole-4-carboxamide. Phosphoribosyl-AMP + H2O <=> 5-(5-Phospho-D-ribosylaminoformimino)-1-(5-phosphoribosyl)-imidazole-4-carboxamide (R04037, EC 3.5.4.19). Catalysed by phosphoribosyl-AMP cyclohydrolase: lin0571.
4. 5-(5-Phospho-D-ribosylaminoformimino)-1-(5-phosphoribosyl)-imidazole-4-carboxamide <=> N-(5'-Phospho-D-1'-ribulosylformimino)-5-amino-1-(5''-phospho-D-ribosyl)-4-imidazolecarboxamide (R04640, EC 5.3.1.16). Catalysed by phosphoribosylformimino-5-aminoimidazole carboxamide ribotide isomerase: hisA.
5. N-(5'-Phospho-D-1'-ribulosylformimino)-5-amino-1-(5''-phospho-D-ribosyl)-4-imidazolecarboxamide <=> D-erythro-1-(Imidazol-4-yl)glycerol 3-phosphate. N-(5'-Phospho-D-1'-ribulosylformimino)-5-amino-1-(5''-phospho-D-ribosyl)-4-imidazolecarboxamide + L-Glutamine <=> D-erythro-1-(Imidazol-4-yl)glycerol 3-phosphate + 1-(5'-Phosphoribosyl)-5-amino-4-imidazolecarboxamide + L-Glutamate (R04558, EC 4.3.2.10). Catalysed by imidazole glycerol-phosphate synthase subunit HisF: hisF; imidazole glycerol-phosphate synthase subunit HisH: hisH.
6. D-erythro-1-(Imidazol-4-yl)glycerol 3-phosphate <=> 3-(Imidazol-4-yl)-2-oxopropyl phosphate. D-erythro-1-(Imidazol-4-yl)glycerol 3-phosphate <=> 3-(Imidazol-4-yl)-2-oxopropyl phosphate + H2O (R03457, EC 4.2.1.19). Catalysed by imidazoleglycerol-phosphate dehydratase: hisB.
7. 3-(Imidazol-4-yl)-2-oxopropyl phosphate <=> L-Histidinol phosphate. L-Histidinol phosphate + 2-Oxoglutarate <=> 3-(Imidazol-4-yl)-2-oxopropyl phosphate + L-Glutamate (R03243, EC 2.6.1.9). Catalysed by histidinol-phosphate aminotransferase: hisC.
8. L-Histidinol phosphate <=> L-Histidinol. L-Histidinol phosphate + H2O <=> L-Histidinol + Orthophosphate (R03013, EC 3.1.3.15). Catalysed by histidinol-phosphatase (PHP family): hisJ.
9. L-Histidinol <=> L-Histidinal. L-Histidinol + NAD+ <=> L-Histidinal + NADH + H+ (R03012, EC 1.1.1.23). Catalysed by histidinol dehydrogenase: hisD.
10. L-Histidinal <=> L-Histidine. L-Histidinal + H2O + NAD+ <=> L-Histidine + NADH + H+ (R01163, EC 1.1.1.23). Catalysed by histidinol dehydrogenase: hisD.

[Reaction sequence 3]
1. Chorismate <=> Isochorismate (R01717, EC 5.4.4.2). Catalysed by menaquinone-specific isochorismate synthase: menF.
2. Isochorismate <=> 2-Succinyl-5-enolpyruvyl-6-hydroxy-3-cyclohexene-1-carboxylate. Isochorismate + 2-Oxoglutarate <=> 2-Succinyl-5-enolpyruvyl-6-hydroxy-3-cyclohexene-1-carboxylate + CO2 (R08165, EC 2.2.1.9). Catalysed by 2-succinyl-5-enolpyruvyl-6-hydroxy-3-cyclohexene-1-carboxylate synthase: menD.
3. 2-Succinyl-5-enolpyruvyl-6-hydroxy-3-cyclohexene-1-carboxylate <=> (1R,6R)-6-Hydroxy-2-succinylcyclohexa-2,4-diene-1-carboxylate. 2-Succinyl-5-enolpyruvyl-6-hydroxy-3-cyclohexene-1-carboxylate <=> (1R,6R)-6-Hydroxy-2-succinylcyclohexa-2,4-diene-1-carboxylate + Pyruvate (R08166, EC 4.2.99.20). Catalysed by 2-succinyl-6-hydroxy-2,4-cyclohexadiene-1-carboxylate synthase: lin1782.
4. (1R,6R)-6-Hydroxy-2-succinylcyclohexa-2,4-diene-1-carboxylate <=> 2-Succinylbenzoate. 2-Succinylbenzoate + H2O <=> (1R,6R)-6-Hydroxy-2-succinylcyclohexa-2,4-diene-1-carboxylate (R04031, EC 4.2.1.113). Catalysed by o-succinylbenzoate synthase: lin2664.
5. 2-Succinylbenzoate <=> 2-Succinylbenzoyl-CoA. ATP + 2-Succinylbenzoate + CoA <=> AMP + Diphosphate + 2-Succinylbenzoyl-CoA (R04030, EC 6.2.1.26). Catalysed by o-succinylbenzoate---CoA ligase: menE.
6. 2-Succinylbenzoyl-CoA <=> 1,4-Dihydroxy-2-naphthoyl-CoA. 2-Succinylbenzoyl-CoA <=> 1,4-Dihydroxy-2-naphthoyl-CoA + H2O (R07263, EC 4.1.3.36). Catalysed by naphthoate synthase: menB.
7. 1,4-Dihydroxy-2-naphthoyl-CoA <=> 1,4-Dihydroxy-2-naphthoate. 1,4-Dihydroxy-2-naphthoyl-CoA + H2O <=> 1,4-Dihydroxy-2-naphthoate + CoA (R07262, EC 3.1.2.28). Catalysed by 1,4-dihydroxy-2-naphthoyl-CoA hydrolase: lin2484.
8. 1,4-Dihydroxy-2-naphthoate + all-trans-Polyprenyl diphosphate <=> Demethylmenaquinol. all-trans-Polyprenyl diphosphate + 1,4-Dihydroxy-2-naphthoate <=> Demethylmenaquinol + Diphosphate + CO2 (R10757, EC 2.5.1.74). Catalysed by 1,4-dihydroxy-2-naphthoate polyprenyltransferase: lin1785.
9. Demethylmenaquinol <=> Menaquinol. Demethylmenaquinol + S-Adenosyl-L-methionine <=> Menaquinol + S-Adenosyl-L-homocysteine (R09736, EC 2.1.1.163). Catalysed by demethylmenaquinone methyltransferase / 2-methoxy-6-polyprenyl-1,4-benzoquinol methylase: menH.

[Reaction sequence 4]
1. Phosphoenolpyruvate + D-Erythrose 4-phosphate <=> 2-Dehydro-3-deoxy-D-arabino-heptonate 7-phosphate. Phosphoenolpyruvate + D-Erythrose 4-phosphate + H2O <=> 2-Dehydro-3-deoxy-D-arabino-heptonate 7-phosphate + Orthophosphate (R01826, EC 2.5.1.54). Catalysed by 3-deoxy-7-phosphoheptulonate synthase / chorismate mutase: aroA.
2. 2-Dehydro-3-deoxy-D-arabino-heptonate 7-phosphate <=> 3-Dehydroquinate. 2-Dehydro-3-deoxy-D-arabino-heptonate 7-phosphate <=> 3-Dehydroquinate + Orthophosphate (R03083, EC 4.2.3.4). Catalysed by 3-dehydroquinate synthase: aroB.
3. 3-Dehydroquinate <=> 3-Dehydroshikimate. 3-Dehydroquinate <=> 3-Dehydroshikimate + H2O (R03084, EC 4.2.1.10). Catalysed by 3-dehydroquinate dehydratase I: lin0494.
4. 3-Dehydroshikimate <=> Shikimate. Shikimate + NADP+ <=> 3-Dehydroshikimate + NADPH + H+ (R02413, EC 1.1.1.25). Catalysed by shikimate dehydrogenase: lin1525.
5. Shikimate <=> Shikimate 3-phosphate. ATP + Shikimate <=> ADP + Shikimate 3-phosphate (R02412, EC 2.7.1.71). Catalysed by shikimate kinase: lin1861.
6. Shikimate 3-phosphate <=> 5-O-(1-Carboxyvinyl)-3-phosphoshikimate. Phosphoenolpyruvate + Shikimate 3-phosphate <=> Orthophosphate + 5-O-(1-Carboxyvinyl)-3-phosphoshikimate (R03460, EC 2.5.1.19). Catalysed by 3-phosphoshikimate 1-carboxyvinyltransferase: aroE.
7. 5-O-(1-Carboxyvinyl)-3-phosphoshikimate <=> Chorismate. 5-O-(1-Carboxyvinyl)-3-phosphoshikimate <=> Chorismate + Orthophosphate (R01714, EC 4.2.3.5). Catalysed by chorismate synthase: aroF.

[Reaction sequence 5]
1. Chorismate <=> Anthranilate. Chorismate + Ammonia <=> Anthranilate + Pyruvate + H2O (R00985, EC 4.1.3.27). Catalysed by anthranilate synthase component I: trpE; anthranilate synthase component II: trpG. Alternatively: Chorismate + L-Glutamine <=> Anthranilate + Pyruvate + L-Glutamate (R00986, EC 4.1.3.27). Catalysed by anthranilate synthase component I: trpE; anthranilate synthase component II: trpG.
2. Anthranilate <=> N-(5-Phospho-D-ribosyl)anthranilate. N-(5-Phospho-D-ribosyl)anthranilate + Diphosphate <=> Anthranilate + 5-Phospho-alpha-D-ribose 1-diphosphate (R01073, EC 2.4.2.18). Catalysed by anthranilate phosphoribosyltransferase: trpD.
3. N-(5-Phospho-D-ribosyl)anthranilate <=> 1-(2-Carboxyphenylamino)-1-deoxy-D-ribulose 5-phosphate (R03509, EC 5.3.1.24). Catalysed by phosphoribosylanthranilate isomerase: trpF.
4. 1-(2-Carboxyphenylamino)-1-deoxy-D-ribulose 5-phosphate <=> Indoleglycerol phosphate. 1-(2-Carboxyphenylamino)-1-deoxy-D-ribulose 5-phosphate <=> Indoleglycerol phosphate + CO2 + H2O (R03508, EC 4.1.1.48). Catalysed by indole-3-glycerol phosphate synthase: trpC.
5. Indoleglycerol phosphate <=> L-Tryptophan. L-Serine + Indoleglycerol phosphate <=> L-Tryptophan + D-Glyceraldehyde 3-phosphate + H2O (R02722, EC 4.2.1.20). Catalysed by tryptophan synthase alpha chain: trpA; tryptophan synthase beta chain: trpB.

[Reaction sequence 6]
1. L-Aspartate <=> 4-Phospho-L-aspartate. ATP + L-Aspartate <=> ADP + 4-Phospho-L-aspartate (R00480, EC 2.7.2.4). Catalysed by aspartate kinase: lin1198, lin1475, lin2473.
2. 4-Phospho-L-aspartate <=> L-Aspartate 4-semialdehyde. L-Aspartate 4-semialdehyde + Orthophosphate + NADP+ <=> 4-Phospho-L-aspartate + NADPH + H+ (R02291, EC 1.2.1.11). Catalysed by aspartate-semialdehyde dehydrogenase: lin1476.
3. L-Aspartate 4-semialdehyde <=> L-Homoserine. L-Homoserine + NAD+ <=> L-Aspartate 4-semialdehyde + NADH + H+ (R01773, EC 1.1.1.3). Catalysed by homoserine dehydrogenase: hom. Alternatively: L-Homoserine + NADP+ <=> L-Aspartate 4-semialdehyde + NADPH + H+ (R01775, EC 1.1.1.3). Catalysed by homoserine dehydrogenase: hom.
4. L-Homoserine <=> O-Phospho-L-homoserine. ATP + L-Homoserine <=> ADP + O-Phospho-L-homoserine (R01771, EC 2.7.1.39). Catalysed by homoserine kinase: thrB.
5. O-Phospho-L-homoserine <=> L-Threonine. O-Phospho-L-homoserine + H2O <=> L-Threonine + Orthophosphate (R01466, EC 4.2.3.1). Catalysed by threonine synthase: thrC.

[Reaction sequence 7]
1. L-Valine <=> 3-Methyl-2-oxobutanoic acid. Reaction R01214 (lin0977), as in step 5 of reaction sequence 1.
2. 3-Methyl-2-oxobutanoic acid <=> 2-Dehydropantoate. 5,10-Methylenetetrahydrofolate + 3-Methyl-2-oxobutanoic acid + H2O <=> Tetrahydrofolate + 2-Dehydropantoate (R01226, EC 2.1.2.11). Catalysed by 3-methyl-2-oxobutanoate hydroxymethyltransferase: panB.
3. 2-Dehydropantoate <=> (R)-Pantoate. (R)-Pantoate + NADP+ <=> 2-Dehydropantoate + NADPH + H+ (R02472, EC 1.1.1.169). Catalysed by 2-dehydropantoate 2-reductase: lin2152.
4. New starting compound: L-Aspartate <=> beta-Alanine. L-Aspartate <=> beta-Alanine + CO2 (R00489, EC 4.1.1.11, 4.1.1.15). Catalysed by aspartate 1-decarboxylase: panD; glutamate decarboxylase: lin2463, lin2528.
5. (R)-Pantoate + beta-Alanine <=> Pantothenate. ATP + (R)-Pantoate + beta-Alanine <=> AMP + Diphosphate + Pantothenate (R02473, EC 6.3.2.1). Catalysed by pantoate--beta-alanine ligase: panC.

[Reaction sequence 8]
1. 3-Methyl-2-oxobutanoic acid + Acetyl-CoA <=> alpha-Isopropylmalate. alpha-Isopropylmalate + CoA <=> Acetyl-CoA + 3-Methyl-2-oxobutanoic acid + H2O (R01213, EC 2.3.3.13). Catalysed by 2-isopropylmalate synthase: leuA.
2. alpha-Isopropylmalate <=> (2R,3S)-3-Isopropylmalate. alpha-Isopropylmalate <=> 2-Isopropylmaleate + H2O (R03968, EC 4.2.1.33). Catalysed by 3-isopropylmalate/(R)-2-methylmalate dehydratase large subunit: leuC; 3-isopropylmalate/(R)-2-methylmalate dehydratase small subunit: leuD. Then: (2R,3S)-3-Isopropylmalate <=> 2-Isopropylmaleate + H2O (R04001, EC 4.2.1.33). Catalysed by 3-isopropylmalate/(R)-2-methylmalate dehydratase large subunit: leuC; 3-isopropylmalate/(R)-2-methylmalate dehydratase small subunit: leuD.
3. (2R,3S)-3-Isopropylmalate => 4-Methyl-2-oxopentanoate. (2R,3S)-3-Isopropylmalate + NAD+ <=> (2S)-2-Isopropyl-3-oxosuccinate + NADH + H+ (R04426, EC 1.1.1.85). Catalysed by 3-isopropylmalate dehydrogenase: leuB. Then: 4-Methyl-2-oxopentanoate + CO2 <=> (2S)-2-Isopropyl-3-oxosuccinate (R01652). Non-enzymatic.

[Reaction sequence 9]
1. Dimethylallyl diphosphate + Isopentenyl diphosphate <=> Geranyl diphosphate. Dimethylallyl diphosphate + Isopentenyl diphosphate <=> Diphosphate + Geranyl diphosphate (R01658, EC 2.5.1.1). Catalysed by geranylgeranyl diphosphate synthase, type II: lin1400.
2. Geranyl diphosphate + Isopentenyl diphosphate <=> trans,trans-Farnesyl diphosphate. Geranyl diphosphate + Isopentenyl diphosphate <=> Diphosphate + trans,trans-Farnesyl diphosphate (R02003, EC 2.5.1.10). Catalysed by geranylgeranyl diphosphate synthase, type II: lin1400.
3. trans,trans-Farnesyl diphosphate + Isopentenyl diphosphate <=> Geranylgeranyl diphosphate. trans,trans-Farnesyl diphosphate + Isopentenyl diphosphate <=> Diphosphate + Geranylgeranyl diphosphate (R02061, EC 2.5.1.29). Catalysed by geranylgeranyl diphosphate synthase, type II: lin1400.

[Reaction sequence 10]
1. L-Serine <=> O-Acetyl-L-serine. L-Serine + Acetyl-CoA <=> O-Acetyl-L-serine + CoA (R00586, EC 2.3.1.30). Catalysed by serine O-acetyltransferase: cysE.
2. O-Acetyl-L-serine + Hydrogen sulfide <=> L-Cysteine. O-Acetyl-L-serine + Hydrogen sulfide <=> L-Cysteine + Acetate (R00897, EC 2.5.1.47). Catalysed by cysteine synthase: cysK.

[Reaction sequence 11 (genes listed for only part of it)]
1. L-Glutamate <=> L-Glutamyl-tRNA(Glu). Reaction R05578. No gene is listed for this step.
2. L-Glutamyl-tRNA(Glu) <=> (S)-4-Amino-5-oxopentanoate. L-Glutamyl-tRNA(Glu) + NADPH + H+ <=> (S)-4-Amino-5-oxopentanoate + tRNA(Glu) + NADP+ (R04109, EC 1.2.1.70). Catalysed by glutamyl-tRNA reductase: hemA.
3. (S)-4-Amino-5-oxopentanoate <=> 5-Aminolevulinate. 5-Aminolevulinate <=> (S)-4-Amino-5-oxopentanoate (R02272, EC 5.4.3.8). Catalysed by glutamate-1-semialdehyde 2,1-aminomutase: gsaB, hemL.
4. 5-Aminolevulinate <=> Porphobilinogen. 2 5-Aminolevulinate <=> Porphobilinogen + 2 H2O (R00036, EC 4.2.1.24). Catalysed by porphobilinogen synthase: hemB.
5. Porphobilinogen <=> Hydroxymethylbilane. 4 Porphobilinogen + H2O <=> Hydroxymethylbilane + 4 Ammonia (R00084, EC 2.5.1.61). Catalysed by hydroxymethylbilane synthase: hemC.
6. Hydroxymethylbilane <=> Uroporphyrinogen III. Hydroxymethylbilane <=> Uroporphyrinogen III + H2O (R03165, EC 4.2.1.75). Catalysed by uroporphyrinogen-III synthase: lin1590; uroporphyrinogen III methyltransferase / synthase: lin1164.
7. Uroporphyrinogen III <=> Coproporphyrinogen III. Uroporphyrinogen III <=> Coproporphyrinogen III + 4 CO2 (R03197, EC 4.1.1.37). Catalysed by uroporphyrinogen decarboxylase: hemE.
8. Coproporphyrinogen III <=> Protoporphyrinogen IX. Coproporphyrinogen III + 2 S-Adenosyl-L-methionine <=> Protoporphyrinogen IX + 2 CO2 + 2 L-Methionine + 2 5'-Deoxyadenosine (R06895, EC 1.3.98.3). Catalysed by oxygen-independent coproporphyrinogen III oxidase: hemN.
9. Protoporphyrinogen IX <=> Protoporphyrin. Protoporphyrinogen IX + 3 Oxygen <=> Protoporphyrin + 3 Hydrogen peroxide (R03222, EC 1.3.3.4). Catalysed by protoporphyrinogen/coproporphyrinogen III oxidase: lin0883.
10. Protoporphyrin <=> Heme. Protoporphyrin + Fe2+ <=> Heme + 2 H+ (R00310, EC 4.98.1.1). Catalysed by protoporphyrin/coproporphyrin ferrochelatase: hemH.

[Reaction sequence 12 (genes listed for only part of it)]
1. L-Aspartate <=> 4-Phospho-L-aspartate. Reaction R00480 (lin1198, lin1475, lin2473), as in step 1 of reaction sequence 6.
2. 4-Phospho-L-aspartate <=> L-Aspartate 4-semialdehyde. Reaction R02291 (lin1476), as in step 2 of reaction sequence 6.
3. L-Aspartate 4-semialdehyde <=> (2S,4S)-4-Hydroxy-2,3,4,5-tetrahydrodipicolinate. L-Aspartate 4-semialdehyde + Pyruvate <=> (2S,4S)-4-Hydroxy-2,3,4,5-tetrahydrodipicolinate + H2O (R10147, EC 4.3.3.7). Catalysed by 4-hydroxy-tetrahydrodipicolinate synthase: lin1474.
4. (2S,4S)-4-Hydroxy-2,3,4,5-tetrahydrodipicolinate <=> 2,3,4,5-Tetrahydrodipicolinate. 2,3,4,5-Tetrahydrodipicolinate + NAD+ + H2O <=> (2S,4S)-4-Hydroxy-2,3,4,5-tetrahydrodipicolinate + NADH + H+ (R04198, EC 1.17.1.8). Catalysed by 4-hydroxy-tetrahydrodipicolinate reductase: dapB. Alternatively: 2,3,4,5-Tetrahydrodipicolinate + NADP+ + H2O <=> (2S,4S)-4-Hydroxy-2,3,4,5-tetrahydrodipicolinate + NADPH + H+ (R04199, EC 1.17.1.8). Catalysed by 4-hydroxy-tetrahydrodipicolinate reductase: dapB.
5. 2,3,4,5-Tetrahydrodipicolinate <=> LL-2,6-Diaminoheptanedioate. Reaction R07613. No gene is listed for this step.
6. LL-2,6-Diaminoheptanedioate <=> meso-2,6-Diaminoheptanedioate (R02735, EC 5.1.1.7). Catalysed by diaminopimelate epimerase: lin2126.
7. meso-2,6-Diaminoheptanedioate <=> L-Lysine. meso-2,6-Diaminoheptanedioate <=> L-Lysine + CO2 (R00451, EC 4.1.1.20). Catalysed by diaminopimelate decarboxylase: lysA.

[Reaction sequence 13 (genes listed for only part of it)]
1. L-Glutamyl-tRNA(Glu) <=> (S)-4-Amino-5-oxopentanoate. Reaction R04109 (hemA), as in step 2 of reaction sequence 11.
2. (S)-4-Amino-5-oxopentanoate <=> 5-Aminolevulinate. Reaction R02272 (gsaB, hemL), as in step 3 of reaction sequence 11.
3. 5-Aminolevulinate <=> Porphobilinogen. Reaction R00036 (hemB), as in step 4 of reaction sequence 11.
4. Porphobilinogen <=> Hydroxymethylbilane. Reaction R00084 (hemC), as in step 5 of reaction sequence 11.
5. Hydroxymethylbilane <=> Uroporphyrinogen III. Reaction R03165 (lin1590, lin1164), as in step 6 of reaction sequence 11.
6. Uroporphyrinogen III <=> Precorrin 2. 2 S-Adenosyl-L-methionine + Uroporphyrinogen III <=> 2 S-Adenosyl-L-homocysteine + Precorrin 2 (R03194, EC 2.1.1.107). Catalysed by uroporphyrinogen III methyltransferase / synthase: lin1164.
7. Precorrin 2 <=> Sirohydrochlorin. Precorrin 2 + NAD+ <=> Sirohydrochlorin + NADH + H+ (R03947, EC 1.3.1.76). Catalysed by precorrin-2 dehydrogenase: lin1105.
8. Sirohydrochlorin <=> Siroheme. Reaction R02864. No gene is listed for this step.

[Reaction sequence 14 (genes listed for only part of it)]
1. Acetyl-CoA <=> Acetoacetyl-CoA. 2 Acetyl-CoA <=> CoA + Acetoacetyl-CoA (R00238, EC 2.3.1.9). Catalysed by acetyl-CoA C-acetyltransferase: lin1453.
2. Acetoacetyl-CoA + Acetyl-CoA <=> (S)-3-Hydroxy-3-methylglutaryl-CoA. (S)-3-Hydroxy-3-methylglutaryl-CoA + CoA <=> Acetyl-CoA + H2O + Acetoacetyl-CoA (R01978, EC 2.3.3.10). Catalysed by hydroxymethylglutaryl-CoA synthase: lin1454.
3. (S)-3-Hydroxy-3-methylglutaryl-CoA <=> (R)-Mevalonate. Reaction R02082. No gene is listed for this step.
4. (R)-Mevalonate <=> (R)-5-Phosphomevalonate. ATP + (R)-Mevalonate <=> ADP + (R)-5-Phosphomevalonate (R02245, EC 2.7.1.36). Catalysed by mevalonate kinase: lin0010.
5. (R)-5-Phosphomevalonate <=> (R)-5-Diphosphomevalonate. ATP + (R)-5-Phosphomevalonate <=> ADP + (R)-5-Diphosphomevalonate (R03245, EC 2.7.4.2). Catalysed by phosphomevalonate kinase: lin0012.
6. (R)-5-Diphosphomevalonate <=> Isopentenyl diphosphate. ATP + (R)-5-Diphosphomevalonate <=> ADP + Orthophosphate + Isopentenyl diphosphate + CO2 (R01121, EC 4.1.1.33). Catalysed by diphosphomevalonate decarboxylase: lin0011.
7. Isopentenyl diphosphate <=> Dimethylallyl diphosphate (R01123, EC 5.3.3.2). Catalysed by isopentenyl-diphosphate Delta-isomerase: lin1420.

[Reaction sequence 15 (genes listed for only part of it)]
1. D-Glyceraldehyde 3-phosphate + Pyruvate <=> 1-Deoxy-D-xylulose 5-phosphate. Pyruvate + D-Glyceraldehyde 3-phosphate <=> 1-Deoxy-D-xylulose 5-phosphate + CO2 (R05636, EC 2.2.1.7). Catalysed by 1-deoxy-D-xylulose-5-phosphate synthase: tktB.
2. 1-Deoxy-D-xylulose 5-phosphate <=> 2-C-Methyl-D-erythritol 4-phosphate. 2-C-Methyl-D-erythritol 4-phosphate + NADP+ <=> 1-Deoxy-D-xylulose 5-phosphate + NADPH + H+ (R05688, EC 1.1.1.267). Catalysed by 1-deoxy-D-xylulose-5-phosphate reductoisomerase: lin1354.
3. 2-C-Methyl-D-erythritol 4-phosphate <=> 4-(Cytidine 5'-diphospho)-2-C-methyl-D-erythritol. 2-C-Methyl-D-erythritol 4-phosphate + CTP <=> 4-(Cytidine 5'-diphospho)-2-C-methyl-D-erythritol + Diphosphate (R05633, EC 2.7.7.60). Catalysed by 2-C-methyl-D-erythritol 4-phosphate cytidylyltransferase: lin0267.
4. 4-(Cytidine 5'-diphospho)-2-C-methyl-D-erythritol <=> 2-Phospho-4-(cytidine 5'-diphospho)-2-C-methyl-D-erythritol. 4-(Cytidine 5'-diphospho)-2-C-methyl-D-erythritol + ATP <=> 2-Phospho-4-(cytidine 5'-diphospho)-2-C-methyl-D-erythritol + ADP (R05634, EC 2.7.1.148). Catalysed by 4-diphosphocytidyl-2-C-methyl-D-erythritol kinase: lin0229.
5. 2-Phospho-4-(cytidine 5'-diphospho)-2-C-methyl-D-erythritol <=> 2-C-Methyl-D-erythritol 2,4-cyclodiphosphate. 2-Phospho-4-(cytidine 5'-diphospho)-2-C-methyl-D-erythritol <=> 2-C-Methyl-D-erythritol 2,4-cyclodiphosphate + CMP (R05637, EC 4.6.1.12). Catalysed by 2-C-methyl-D-erythritol 2,4-cyclodiphosphate synthase: lin0268.
6. 2-C-Methyl-D-erythritol 2,4-cyclodiphosphate <=> 1-Hydroxy-2-methyl-2-butenyl 4-diphosphate. Reaction R08689 or R10859. No gene is listed for this step.
7. 1-Hydroxy-2-methyl-2-butenyl 4-diphosphate <=> Isopentenyl diphosphate. Reaction R05884. No gene is listed for this step.
8. Isopentenyl diphosphate <=> Dimethylallyl diphosphate. Reaction R01123 (lin1420), as in step 7 of reaction sequence 14.

[Reaction sequence 16 (genes listed for only part of it)]
1. Ammonia <=> L-Glutamine. ATP + L-Glutamate + Ammonia <=> ADP + Orthophosphate + L-Glutamine (R00253, EC 6.3.1.2). Catalysed by glutamine synthetase: glnA.
2. L-Glutamine <=> Carbamoyl phosphate. 2 ATP + L-Glutamine + HCO3- + H2O <=> 2 ADP + Orthophosphate + L-Glutamate + Carbamoyl phosphate (R00575, EC 6.3.5.5). Catalysed by carbamoyl-phosphate synthase large subunit: pyrAB; carbamoyl-phosphate synthase small subunit: pyrAa.
3. Carbamoyl phosphate <=> L-Citrulline. Carbamoyl phosphate + L-Ornithine <=> Orthophosphate + L-Citrulline (R01398, EC 2.1.3.3). Catalysed by ornithine carbamoyltransferase: argF.
4. L-Citrulline <=> N-(L-Arginino)succinate. ATP + L-Citrulline + L-Aspartate <=> AMP + Diphosphate + N-(L-Arginino)succinate (R01954, EC 6.3.4.5). Catalysed by argininosuccinate synthase: argG.
5. N-(L-Arginino)succinate <=> L-Arginine. N-(L-Arginino)succinate <=> Fumarate + L-Arginine (R01086, EC 4.3.2.1). Catalysed by argininosuccinate lyase: argH.
6. L-Arginine <=> CO2 + Ammonia. Reaction R13308. No gene is listed for this step.

[Reaction sequence 17]
1. Chorismate <=> Prephenate (R01715, EC 5.4.99.5). Catalysed by chorismate mutase: lin2040; 3-deoxy-7-phosphoheptulonate synthase / chorismate mutase: aroA.
2. Prephenate <=> Phenylpyruvate. Prephenate <=> Phenylpyruvate + H2O + CO2 (R01373, EC 4.2.1.51). Catalysed by prephenate dehydratase: lin1571.
3. Phenylpyruvate <=> L-Phenylalanine. L-Phenylalanine + 2-Oxoglutarate <=> Phenylpyruvate + L-Glutamate (R00694, EC 2.6.1.1, 2.6.1.9). Catalysed by aspartate aminotransferase: aspB; histidinol-phosphate aminotransferase: hisC.

[Further reactions]
  15-cis-Phytoene <=> all-trans-Phytofluene. 15-cis-Phytoene + Acceptor <=> all-trans-Phytofluene + Reduced acceptor (R09692, EC 1.3.99.28, 1.3.99.29, 1.3.99.31). Catalysed by phytoene desaturase: lin0999.
  all-trans-Phytofluene <=> all-trans-zeta-Carotene. all-trans-Phytofluene + Acceptor <=> all-trans-zeta-Carotene + Reduced acceptor (R04787, EC 1.3.99.28, 1.3.99.29, 1.3.99.31). Catalysed by phytoene desaturase: lin0999.
  all-trans-zeta-Carotene <=> all-trans-Neurosporene. all-trans-zeta-Carotene + Reduced acceptor + Oxygen <=> all-trans-Neurosporene + 2 H2O + Acceptor (R04798, EC 1.3.99.26, 1.3.99.28, 1.3.99.31). Catalysed by phytoene desaturase: lin0999.
  all-trans-Neurosporene <=> Lycopene. all-trans-Neurosporene + Reduced acceptor + Oxygen <=> Lycopene + Acceptor + 2 H2O (R04800, EC 1.3.99.26, 1.3.99.31). Catalysed by phytoene desaturase: lin0999.
  (S)-3-Hydroxy-3-methylglutaryl-CoA <=> (R)-Mevalonate. (R)-Mevalonate + CoA + 2 NAD+ <=> (S)-3-Hydroxy-3-methylglutaryl-CoA + 2 NADH + 2 H+ (R02081, EC 1.1.1.88). Catalysed by hydroxymethylglutaryl-CoA reductase: lin0821.
  Hydrogen peroxide <=> Oxygen. 2 Hydrogen peroxide <=> Oxygen + 2 H2O (R00009, EC 1.11.1.6). Catalysed by catalase: kat.
  Glycine <=> L-Serine. 5,10-Methylenetetrahydrofolate + Glycine + H2O <=> Tetrahydrofolate + L-Serine (R00945, EC 2.1.2.1). Catalysed by glycine hydroxymethyltransferase: glyA.
  Glycine <=> Ammonia. Glycine + Tetrahydrofolate + NAD+ <=> 5,10-Methylenetetrahydrofolate + Ammonia + CO2 + NADH + H+ (R01221, EC 1.4.1.27). Catalysed by glycine cleavage system P protein (glycine dehydrogenase) subunit 1: lin1386; glycine cleavage system P protein (glycine dehydrogenase) subunit 2: lin1387; dihydrolipoyl dehydrogenase: PdhD, lin1408; glycine cleavage system T protein (aminomethyltransferase): lin1385; glycine cleavage system H protein: lin2519.
  5-Amino-6-(5'-phospho-D-ribitylamino)uracil <=> 5-Amino-6-(1-D-ribitylamino)uracil. 5-Amino-6-(5'-phospho-D-ribitylamino)uracil + H2O <=> 5-Amino-6-(1-D-ribitylamino)uracil + Orthophosphate (R07280, EC 3.1.3.104). Catalysed by 5-amino-6-(5-phospho-D-ribitylamino)uracil phosphatase: lin2364.
  Riboflavin <=> FMN. ATP + Riboflavin <=> ADP + FMN (R00549, EC 2.7.1.26). Catalysed by riboflavin kinase / FMN adenylyltransferase: ribC.
  FMN <=> FAD. ATP + FMN <=> Diphosphate + FAD (R00161, EC 2.7.7.2). Catalysed by riboflavin kinase / FMN adenylyltransferase: ribC.
  2-Methoxy-6-all-trans-polyprenyl-1,4-benzoquinol <=> 5-Methoxy-2-methyl-3-(all-trans-polyprenyl)benzene-1,4-diol. S-Adenosyl-L-methionine + 2-Methoxy-6-all-trans-polyprenyl-1,4-benzoquinol <=> S-Adenosyl-L-homocysteine + 5-Methoxy-2-methyl-3-(all-trans-polyprenyl)benzene-1,4-diol (R09737, EC 2.1.1.201). Catalysed by demethylmenaquinone methyltransferase / 2-methoxy-6-polyprenyl-1,4-benzoquinol methylase: menH.
  D-Fructose 6-phosphate <=> D-Mannose 6-phosphate. D-Mannose 6-phosphate <=> D-Fructose 6-phosphate (R00772, EC 5.3.1.8). Catalysed by mannose-6-phosphate isomerase: lin2215.
  D-Mannose 6-phosphate <=> D-Mannose 1-phosphate (R01818, EC 5.4.2.8). Catalysed by phosphomannomutase: lin0858.
  Anthraniloyl-CoA <=> 2-Methylquinolin-4-ol. Anthraniloyl-CoA + 2 Malonyl-CoA <=> 2-Methylquinolin-4-ol + 3 CO2 + 3 CoA (R12049, EC 2.3.1.-). Catalysed by acyl carrier protein: acpA.
  Indoleglycerol phosphate <=> Indole. Indoleglycerol phosphate <=> Indole + D-Glyceraldehyde 3-phosphate (R02340, EC 4.2.1.20). Catalysed by tryptophan synthase alpha chain: trpA; tryptophan synthase beta chain: trpB.
  L-Methionine <=> S-Adenosyl-L-methionine. Orthophosphate + Diphosphate + S-Adenosyl-L-methionine <=> ATP + L-Methionine + H2O (R00177, EC 2.5.1.6). Catalysed by S-adenosylmethionine synthetase: metK.
  Acetyl-CoA + Oxaloacetate <=> Citrate. Citrate + CoA <=> Acetyl-CoA + H2O + Oxaloacetate (R00351, EC 2.3.3.1, 2.3.3.5). Catalysed by citrate synthase: citZ.
  Citrate <=> cis-Aconitate. Citrate <=> cis-Aconitate + H2O (R01325, EC 4.2.1.3). Catalysed by aconitate hydratase: citB.
  cis-Aconitate <=> Isocitrate. Isocitrate <=> cis-Aconitate + H2O (R01900, EC 4.2.1.3). Catalysed by aconitate hydratase: citB.
  Fe-coproporphyrin III <=> Heme. Fe-coproporphyrin III + 2 Hydrogen peroxide <=> Heme + 2 CO2 + 4 H2O (R11522, EC 1.3.98.5). Catalysed by hydrogen peroxide-dependent heme synthase: lin2218.
  L-Arogenate <=> L-Phenylalanine. L-Arogenate <=> L-Phenylalanine + H2O + CO2 (R00691, EC 4.2.1.51). Catalysed by prephenate dehydratase: lin1571.
  L-Glutamate + L-Cysteine => gamma-L-Glutamyl-L-cysteine. ATP + L-Glutamate + L-Cysteine <=> ADP + Orthophosphate + gamma-L-Glutamyl-L-cysteine (R00894, EC 6.3.2.2). Catalysed by glutamate---cysteine ligase: lin2913.
  trans,trans-Farnesyl diphosphate <=> di-trans,poly-cis-Undecaprenyl diphosphate. trans,trans-Farnesyl diphosphate + 8 Isopentenyl diphosphate <=> di-trans,poly-cis-Undecaprenyl diphosphate + 8 Diphosphate (R06447, EC 2.5.1.31). Catalysed by undecaprenyl diphosphate synthase: lin1352.
  trans,trans-Farnesyl diphosphate <=> all-trans-Heptaprenyl diphosphate. trans,trans-Farnesyl diphosphate + 4 Isopentenyl diphosphate <=> all-trans-Heptaprenyl diphosphate + 4 Diphosphate (R09247, EC 2.5.1.30). Catalysed by heptaprenyl diphosphate synthase component 1: lin2044, lin2046, lin2789, lin2790.
  Acyl-carrier protein + Malonyl-CoA <=> Malonyl-[acyl-carrier protein]. Malonyl-CoA + Acyl-carrier protein <=> CoA + Malonyl-[acyl-carrier protein] (R01626, EC 2.3.1.39). Catalysed by [acyl-carrier-protein] S-malonyltransferase: fabD.

Name of this pathway: Biosynthesis of secondary metabolites - Listeria innocua (serotype 6a)
KEGG pathway lin01110
Class: Pathway map
